AGORA2 Streptococcus mutans NLML4: Vitamin B6 metabolism
Organism: Streptococcus mutans NLML4
8 reactions and 10 genes.

reaction | equation | compartment | EC | gene rule | PMID
E4PD: Erythrose 4-phosphate dehydrogenase | D-Erythrose 4-phosphate + H2O + NAD+ <-> 4-Phospho-D-erythronate + 2 H+ + NADH | cytosol | 1.2.1.72 | 857129.3.1049.peg | -
PERD: Erythronate 4-phosphate (4per) dehydrogenase | 4-Phospho-D-erythronate + NAD+ <-> H+ + NADH + 2-Oxo-3-hydroxy-4-phosphobutanoate | cytosol | 1.1.1.290 | 857129.3.204_4.peg | -
OHPBAT: O-Phospho-4-hydroxy-L-threonine:2-oxoglutarate aminotransferase | L-glutamate + 2-Oxo-3-hydroxy-4-phosphobutanoate <-> 2-Oxoglutarate + O-Phospho-4-hydroxy-L-threonine | cytosol | 2.6.1.52 | 857129.3.201.peg | -
4HTHRS: 4-Hydroxy-L-threonine synthase | H2O + O-Phospho-4-hydroxy-L-threonine -> 4-Hydroxy-L-threonine + phosphate | cytosol | 4.2.3.1 | thrC [WP_002269369.1] or SMU69_RS04210 | -
PLPS: Pyridoxine biosynthesis glutamine amidotransferase | Glyceraldehyde 3-phosphate + L-glutamine + D-ribulose 5-phosphate(2-) -> L-glutamate + 3 H2O + H+ + phosphate + Pyridoxal 5-phosphate | cytosol | 2.4.2.- | - | -
PYDAMK: Pyridoxamine Kinase | ATP + Pyridoxamine -> ADP + H+ + Pyridoxamine 5-phosphate | cytosol | 2.7.1.35 | SMU69_RS00800 or (SMU69_RS02850 or WP_002262830.1) | -
PYDXK: Pyridoxal Kinase | ATP + Pyridoxal -> ADP + H+ + Pyridoxal 5-phosphate | cytosol | 2.7.1.35 | 857129.3.1058_12.peg or 857129.3.1770_11.peg | -
PYDXNK: Pyridoxine Kinase | ATP + Pyridoxine -> ADP + H+ + Pyridoxine 5-phosphate | cytosol | 2.7.1.35 | SMU69_RS00800 or (WP_002262830.1 or SMU69_RS02850) | -

Genes: thrC, SMU69_RS04210, 857129.3.1049.peg, 857129.3.201.peg, 857129.3.204_4.peg, SMU69_RS00800, SMU69_RS02850, WP_002262830.1, 857129.3.1058_12.peg, 857129.3.1770_11.peg